Pathway: Steroid degradation - Nitrosomonas sp. Is79A3
KEGG pathway nii00984
Organism: Nitrosomonas sp. Is79A3 (Prokaryotes > Bacteria > Betaproteobacteria > Nitrosomonas)
Genes are placed on KEGG's reference pathway by orthology. The organism may not use every step.
Only part of this genome's gene assignments is listed here.
Class: Metabolism > Xenobiotics biodegradation and metabolism

## Reactions
- 3-[(3aS,4S,5R,7aS)-5-Hydroxy-7a-methyl-1-oxooctahydro-1H-inden-4-yl]-3-oxopropanoyl-CoA => Acetyl-CoA + (3aS,4S,5R,7aS)-5-Hydroxy-7a-methyl-1-oxooctahydro-1H-indene-4-carboxyl-CoA. 3-[(3aS,4S,5R,7aS)-5-Hydroxy-7a-methyl-1-oxooctahydro-1H-inden-4-yl]-3-oxopropanoyl-CoA + CoA <=> (3aS,4S,5R,7aS)-5-Hydroxy-7a-methyl-1-oxooctahydro-1H-indene-4-carboxyl-CoA + Acetyl-CoA (R13479, EC 2.3.1.16). Catalysed by acetyl-CoA acyltransferase: Nit79A3_2980.
- 9-Carboxy-6-methyl-3,7-dioxononanoyl-CoA => Acetyl-CoA + 7-Carboxy-4-methyl-5-oxoheptanoyl-CoA. 9-Carboxy-6-methyl-3,7-dioxononanoyl-CoA + CoA <=> 7-Carboxy-4-methyl-5-oxoheptanoyl-CoA + Acetyl-CoA (R13483, EC 2.3.1.16). Catalysed by acetyl-CoA acyltransferase: Nit79A3_2980.
- 3,24-Dioxocholest-4-en-26-oyl-CoA => Propanoyl-CoA + 3-Oxochol-4-en-24-oyl-CoA. 3,24-Dioxocholest-4-en-26-oyl-CoA + CoA <=> 3-Oxochol-4-en-24-oyl-CoA + Propanoyl-CoA (R13467, EC 2.3.1.16). Catalysed by acetyl-CoA acyltransferase: Nit79A3_2980.
- 3,22-Dioxochol-4-en-24-oyl-CoA => Acetyl-CoA + 3-Oxopregnene-20-carboxyl-CoA. 3,22-Dioxochol-4-en-24-oyl-CoA + CoA <=> 3-Oxopregnene-20-carboxyl-CoA + Acetyl-CoA (R13471, EC 2.3.1.16). Catalysed by acetyl-CoA acyltransferase: Nit79A3_2980.
